A KEGG organism pathway
Organism: Cellulomonas sp. JZ18 (Prokaryotes > Bacteria > Actinomycetota > Cellulomonas)
Genes are placed on KEGG's reference pathway by orthology. The organism may not use every step.
Only part of this genome's gene assignments is listed here.

## Reaction sequence 1 (genes listed for only part of it)
1) 5-Phospho-alpha-D-ribose 1-diphosphate <=> 1-(5-Phospho-D-ribosyl)-ATP. 1-(5-Phospho-D-ribosyl)-ATP + Diphosphate <=> ATP + 5-Phospho-alpha-D-ribose 1-diphosphate (R01071, EC 2.4.2.17). Catalysed by ATP phosphoribosyltransferase: GC089_09000.
2) 1-(5-Phospho-D-ribosyl)-ATP => Phosphoribosyl-AMP. Reaction R04035.
3) Phosphoribosyl-AMP => 5-(5-Phospho-D-ribosylaminoformimino)-1-(5-phosphoribosyl)-imidazole-4-carboxamide. Reaction R04037.
4) 5-(5-Phospho-D-ribosylaminoformimino)-1-(5-phosphoribosyl)-imidazole-4-carboxamide <=> N-(5'-Phospho-D-1'-ribulosylformimino)-5-amino-1-(5''-phospho-D-ribosyl)-4-imidazolecarboxamide (R04640, EC 5.3.1.16). Catalysed by phosphoribosyl isomerase A: priA (GC089_10505).
5) N-(5'-Phospho-D-1'-ribulosylformimino)-5-amino-1-(5''-phospho-D-ribosyl)-4-imidazolecarboxamide => D-erythro-1-(Imidazol-4-yl)glycerol 3-phosphate. N-(5'-Phospho-D-1'-ribulosylformimino)-5-amino-1-(5''-phospho-D-ribosyl)-4-imidazolecarboxamide + L-Glutamine <=> D-erythro-1-(Imidazol-4-yl)glycerol 3-phosphate + 1-(5'-Phosphoribosyl)-5-amino-4-imidazolecarboxamide + L-Glutamate (R04558, EC 4.3.2.10). Catalysed by imidazole glycerol-phosphate synthase subunit HisF: hisF (GC089_08030); imidazole glycerol-phosphate synthase subunit HisH: hisH (GC089_10510).
6) D-erythro-1-(Imidazol-4-yl)glycerol 3-phosphate => 3-(Imidazol-4-yl)-2-oxopropyl phosphate. Reaction R03457.
7) 3-(Imidazol-4-yl)-2-oxopropyl phosphate <=> L-Histidinol phosphate. Reaction R03243.
8) L-Histidinol phosphate => L-Histidinol. L-Histidinol phosphate + H2O <=> L-Histidinol + Orthophosphate (R03013, EC 3.1.3.15). Catalysed by histidinol-phosphatase: hisN (GC089_12560).
9) L-Histidinol => L-Histidinal. L-Histidinol + NAD+ <=> L-Histidinal + NADH + H+ (R03012, EC 1.1.1.23). Catalysed by histidinol dehydrogenase: hisD (GC089_10535).
10) L-Histidinal => L-Histidine. L-Histidinal + H2O + NAD+ <=> L-Histidine + NADH + H+ (R01163, EC 1.1.1.23). Catalysed by histidinol dehydrogenase: hisD.

The pathway described above: Histidine metabolism - Cellulomonas sp. JZ18
KEGG pathway cej00340
Class: Metabolism > Amino acid metabolism
